# Propanoate metabolism - Clostridium botulinum B Eklund 17B (NRP)
KEGG pathway cbk00640
Organism: Clostridium botulinum B Eklund 17B (NRP) (Prokaryotes > Bacteria > Clostridia > Clostridium)
Genes are placed on KEGG's reference pathway by orthology. The organism may not use every step.
Class: Metabolism > Carbohydrate metabolism

Reactions
- Propanoyl-CoA <=> Propenoyl-CoA. Electron-transferring flavoprotein + Propanoyl-CoA <=> Reduced electron-transferring flavoprotein + Propenoyl-CoA (R04432, EC 1.3.8.1). Catalysed by butyryl-CoA dehydrogenase: bcd (CLL_A0374), CLL_A1988, CLL_A1365.
- Propanoate <=> Propanoyl-CoA. ATP + Propanoate + CoA <=> ADP + Orthophosphate + Propanoyl-CoA (R00920, EC 6.2.1.13). Catalysed by acetate---CoA ligase (ADP-forming) subunit alpha: CLL_A1114.
- Propanoyl phosphate <=> Propanoyl-CoA. Propanoyl-CoA + Orthophosphate <=> Propanoyl phosphate + CoA (R00921, EC 2.3.1.8). Catalysed by phosphate acetyltransferase: pta (CLL_A1234).
- 2-Oxobutanoate <=> Propanoyl-CoA. 2-Oxobutanoate + CoA <=> Propanoyl-CoA + Formate (R06987, EC 2.3.1.54). Catalysed by formate C-acetyltransferase: pflB (CLL_A2573).
- Enzyme N6-(dihydrolipoyl)lysine => Enzyme N6-(lipoyl)lysine. Enzyme N6-(dihydrolipoyl)lysine + NAD+ <=> Enzyme N6-(lipoyl)lysine + NADH + H+ (R07618, EC 1.8.1.4). Catalysed by dihydrolipoyl dehydrogenase: lpdA (CLL_A3389).
- Propanoate <=> Propanoyl-CoA. Acetyl-CoA + Propanoate <=> Acetate + Propanoyl-CoA (R00928, EC 2.8.3.1). Catalysed by propionate CoA-transferase: CLL_A1989.
- Propanoate <=> Propanoyl phosphate. ATP + Propanoate <=> ADP + Propanoyl phosphate (R01353, EC 2.7.2.1). Catalysed by acetate kinase: ackA (CLL_A1235).
- Acetyl-CoA => Malonyl-CoA. ATP + Acetyl-CoA + HCO3- <=> ADP + Orthophosphate + Malonyl-CoA (R00742, EC 6.4.1.2). Catalysed by acetyl-CoA carboxylase, biotin carboxylase subunit: accC (CLL_A1154); acetyl-CoA carboxylase carboxyl transferase subunit alpha: accA (CLL_A1156); acetyl-CoA carboxylase carboxyl transferase subunit beta: accD (CLL_A1155); acetyl-CoA carboxylase biotin carboxyl carrier protein: accB (CLL_A1152).
- 2-Hydroxybutanoic acid <=> 2-Oxobutanoate. 2-Hydroxybutanoic acid + NAD+ <=> 2-Oxobutanoate + NADH + H+ (R01000, EC 1.1.1.27). Catalysed by L-lactate dehydrogenase: ldh (CLL_A2569), CLL_A3511.
- Glycerone phosphate => Methylglyoxal. Glycerone phosphate <=> Methylglyoxal + Orthophosphate (R01016, EC 4.2.3.3). Catalysed by methylglyoxal synthase: mgsA (CLL_A0571).
- Hydroxyacetone => Propane-1,2-diol. Propane-1,2-diol + NAD+ <=> Hydroxyacetone + NADH + H+ (R10717, EC 1.1.1.6). Catalysed by glycerol dehydrogenase: dhaD (CLL_A0537), CLL_A1018.
- (S)-Lactaldehyde <=> Methylglyoxal. (S)-Lactaldehyde + NADP+ <=> Methylglyoxal + NADPH + H+ (R02260, EC 1.1.1.283). Catalysed by methylglyoxal/glyoxal reductase: CLL_A1844.
- (S)-Lactaldehyde <=> Methylglyoxal. (S)-Lactaldehyde + NAD+ <=> Methylglyoxal + NADH + H+ (R10715, EC 1.1.1.6). Catalysed by glycerol dehydrogenase: dhaD, CLL_A1018.
- Propanal => Propane-1-ol. Propane-1-ol + NAD+ <=> Propanal + NADH + H+ (R02377, EC 1.1.1.202). Catalysed by 1,3-propanediol dehydrogenase: CLL_A2098.
- Propanal => Propanoyl-CoA. Propanal + NAD+ + CoA <=> Propanoyl-CoA + NADH + H+ (R09097, EC 1.2.1.87). Catalysed by propionaldehyde dehydrogenase: CLL_A1748, CLL_A2134.
- (S)-Lactate <=> Lactoyl-CoA. Lactoyl-CoA + Propanoate <=> (S)-Lactate + Propanoyl-CoA (R01449, EC 2.8.3.1). Catalysed by propionate CoA-transferase: CLL_A1989.
